# Metabolic pathways - Prosthecochloris sp. GSB1 (part 4 of 5)
KEGG pathway pros01100
Organism: Prosthecochloris sp. GSB1 (Prokaryotes > Bacteria > Chlorobiota > Prosthecochloris)
Projected from a reference pathway through KEGG orthologs, so not all of it need apply to this organism.

Phosphatidylethanolamine (PE) biosynthesis, PA => PS => PE (module M00093, partly present):
3. Phosphatidylserine <=> Phosphatidylethanolamine. Phosphatidylserine <=> Phosphatidylethanolamine + CO2 (R02055, EC 4.1.1.65). Catalysed by phosphatidylserine decarboxylase: CHL67_09000.

Glycogen degradation, glycogen => glucose-6P (module M00855, partly present):
1. Starch <=> D-Glucose 1-phosphate. Starch + Orthophosphate <=> Amylose + D-Glucose 1-phosphate (R02111, EC 2.4.1.1). Catalysed by glycogen phosphorylase: CHL67_08895.
2. D-Glucose 1-phosphate <=> D-Glucose 6-phosphate (R08639, EC 5.4.2.2). Catalysed by phosphoglucomutase: CHL67_06725.

Guanine ribonucleotide degradation, GMP => Urate (module M00959, partly present):
1. GMP <=> Guanosine. GMP + H2O <=> Guanosine + Orthophosphate (R01227, EC 3.1.3.5). Catalysed by 5'/3'-nucleotidase: CHL67_09800.
2. Guanosine <=> Guanine. Guanosine + Orthophosphate <=> Guanine + alpha-D-Ribose 1-phosphate (R02147, EC 2.4.2.1). Catalysed by purine-nucleoside phosphorylase: CHL67_08065; purine-nucleoside/S-methyl-5'-thioadenosine phosphorylase / adenosine deaminase: CHL67_11630.
3. Guanine <=> Xanthine. Reaction R01676. No gene is listed for this step.
4. Xanthine <=> Urate. Reaction R02103 or R02107. No gene is listed for this step.

GDP-DDmanHep biosynthesis, sedoheptulose-7P => GDP-DDmanHep (module M01028, partly present):
1. Sedoheptulose 7-phosphate <=> D-glycero-alpha-D-manno-Heptose 7-phosphate (R09769, EC 5.3.1.28). Catalysed by D-sedoheptulose 7-phosphate isomerase: CHL67_01290.
2. D-glycero-alpha-D-manno-Heptose 7-phosphate <=> D-glycero-alpha-D-manno-Heptose 1,7-bisphosphate. Reaction R09770. No gene is listed for this step.
3. D-glycero-alpha-D-manno-Heptose 1,7-bisphosphate <=> D-glycero-alpha-D-manno-Heptose 1-phosphate. D-glycero-alpha-D-manno-Heptose 1,7-bisphosphate + H2O <=> D-glycero-alpha-D-manno-Heptose 1-phosphate + Orthophosphate (R09771, EC 3.1.3.83). Catalysed by D-glycero-D-manno-heptose 1,7-bisphosphate phosphatase: CHL67_10630.
4. D-glycero-alpha-D-manno-Heptose 1-phosphate <=> GDP-D-glycero-alpha-D-manno-heptose. Reaction R09772. No gene is listed for this step.

Zeaxanthin biosynthesis, lycopene => beta-carotene => zeaxanthin (module M01045, partly present):
1. Lycopene <=> gamma-Carotene (R05341, EC 5.5.1.19). Catalysed by lycopene cyclase CruA: CHL67_09570.
2. gamma-Carotene <=> beta-Carotene (R03824, EC 5.5.1.19). Catalysed by lycopene cyclase CruA: CHL67_09570.
3. beta-Carotene => beta-Cryptoxanthin. Reaction R07558. No gene is listed for this step.
4. beta-Cryptoxanthin => Zeaxanthin. Reaction R07559. No gene is listed for this step.

Further reactions:
Propenoyl-CoA <=> Propanoyl-CoA. Propanoyl-CoA + NADP+ <=> Propenoyl-CoA + NADPH + H+ (R00919, EC 1.3.1.-). Catalysed by acrylyl-CoA reductase (NADPH): CHL67_05155.
2-Oxoglutarate + Acetyl-CoA <=> (R)-2-Hydroxybutane-1,2,4-tricarboxylate. Acetyl-CoA + H2O + 2-Oxoglutarate <=> (R)-2-Hydroxybutane-1,2,4-tricarboxylate + CoA (R00271, EC 2.3.3.14). Catalysed by homocitrate synthase NifV: CHL67_07880.
(2S)-Ethylmalonyl-CoA <=> (2R)-Ethylmalonyl-CoA (R09979, EC 5.1.99.1). Catalysed by methylmalonyl-CoA/ethylmalonyl-CoA epimerase: mce.
2-Oxoglutarate <=> L-Glutamate. L-Glutamate + NADP+ + H2O <=> 2-Oxoglutarate + Ammonia + NADPH + H+ (R00248, EC 1.4.1.13). Catalysed by glutamate synthase (NADPH) large chain: CHL67_08610; glutamate synthase (NADPH) small chain: CHL67_08605, gltA (CHL67_09520).
5'-Methylthioadenosine <=> S-Methyl-5-thio-D-ribose 1-phosphate. 5'-Methylthioadenosine + Orthophosphate <=> Adenine + S-Methyl-5-thio-D-ribose 1-phosphate (R01402, EC 2.4.2.28). Catalysed by purine-nucleoside/S-methyl-5'-thioadenosine phosphorylase / adenosine deaminase: CHL67_11630.
S-Methyl-5-thio-D-ribose 1-phosphate <=> S-Methyl-5-thio-D-ribulose 1-phosphate (R04420, EC 5.3.1.23). Catalysed by methylthioribose-1-phosphate isomerase: mtnA (CHL67_08070).
D-Fructose 6-phosphate <=> D-Fructose 1,6-bisphosphate. ATP + D-Fructose 6-phosphate <=> ADP + D-Fructose 1,6-bisphosphate (R00756, EC 2.7.1.11). Catalysed by 6-phosphofructokinase 1: CHL67_08945.
5-Oxopentanoate <=> Glutarate. 5-Oxopentanoate + NAD+ + H2O <=> Glutarate + NADH + H+ (R02401, EC 1.2.1.20). Catalysed by succinate-semialdehyde dehydrogenase / glutarate-semialdehyde dehydrogenase: CHL67_09885.
(S)-2-Hydroxyglutarate <=> 2-Oxoglutarate. (S)-2-Hydroxyglutarate + Quinone <=> 2-Oxoglutarate + Hydroquinone (R12217, EC 1.1.5.13). Catalysed by (S)-2-hydroxyglutarate dehydrogenase: CHL67_02590.
Precorrin 2 <=> Precorrin 3A. S-Adenosyl-L-methionine + Precorrin 2 <=> S-Adenosyl-L-homocysteine + Precorrin 3A + H+ (R03948, EC 2.1.1.130). Catalysed by precorrin-2/cobalt-factor-2 C20-methyltransferase: CHL67_04970.
Precorrin 6X <=> Precorrin 6Y. Precorrin 6Y + NADP+ <=> Precorrin 6X + NADPH + H+ (R05150, EC 1.3.1.54). Catalysed by precorrin-6A/cobalt-precorrin-6A reductase: CHL67_04990.
Precorrin 6Y <=> Precorrin 8X. 2 S-Adenosyl-L-methionine + Precorrin 6Y <=> 2 S-Adenosyl-L-homocysteine + Precorrin 8X + CO2 (R05149, EC 2.1.1.132). Catalysed by precorrin-6B C5,15-methyltransferase / cobalt-precorrin-6B C5,C15-methyltransferase: CHL67_04980.
Hydrogenobyrinate <=> Hydrogenobyrinate a,c diamide. Hydrogenobyrinate + 2 L-Glutamine + 2 ATP + 2 H2O <=> Hydrogenobyrinate a,c diamide + 2 Orthophosphate + 2 L-Glutamate + 2 ADP (R05224, EC 6.3.5.9). Catalysed by cobyrinic acid a,c-diamide synthase: CHL67_00145, CHL67_01730, CHL67_05005.
Hydrogenobyrinate a,c diamide <=> Cob(II)yrinate a,c diamide. Hydrogenobyrinate a,c diamide + Cobalt ion + ATP + H2O <=> Cob(II)yrinate a,c diamide + Orthophosphate + ADP + H+ (R05227, EC 6.6.1.2). Catalysed by cobaltochelatase CobN: cobN (CHL67_05030), CHL67_05050.
D-Ribulose 1,5-bisphosphate <=> 2-Phosphoglycolate + 3-Phospho-D-glycerate. D-Ribulose 1,5-bisphosphate + Oxygen <=> 3-Phospho-D-glycerate + 2-Phosphoglycolate (R03140, EC 4.1.1.39). Catalysed by ribulose-bisphosphate carboxylase large chain: CHL67_09620.
2-Phosphoglycolate <=> Glycolate. 2-Phosphoglycolate + H2O <=> Glycolate + Orthophosphate (R01334, EC 3.1.3.18). Catalysed by phosphoglycolate phosphatase: CHL67_06550, CHL67_06895, CHL67_09395.
Adenylyl-[sulfur-carrier protein] <=> Thiocarboxy-[sulfur-carrier protein]. [Enzyme]-S-sulfanylcysteine + Adenylyl-[sulfur-carrier protein] + Reduced acceptor <=> AMP + Thiocarboxy-[sulfur-carrier protein] + [Enzyme]-cysteine + Acceptor (R07461, EC 2.8.1.11). Catalysed by molybdopterin synthase sulfurtransferase: CHL67_06195.
2-Methoxy-6-all-trans-polyprenyl-1,4-benzoquinol <=> 5-Methoxy-2-methyl-3-(all-trans-polyprenyl)benzene-1,4-diol. S-Adenosyl-L-methionine + 2-Methoxy-6-all-trans-polyprenyl-1,4-benzoquinol <=> S-Adenosyl-L-homocysteine + 5-Methoxy-2-methyl-3-(all-trans-polyprenyl)benzene-1,4-diol (R09737, EC 2.1.1.201). Catalysed by demethylmenaquinone methyltransferase / 2-methoxy-6-polyprenyl-1,4-benzoquinol methylase: CHL67_09550.
Phenylacetic acid <=> Phenylacetyl-CoA. ATP + Phenylacetic acid + CoA <=> AMP + Diphosphate + Phenylacetyl-CoA (R02539, EC 6.2.1.30). Catalysed by phenylacetate-CoA ligase: CHL67_04560.
(Z)-But-2-ene-1,2,3-tricarboxylate <=> (2S,3R)-3-Hydroxybutane-1,2,3-tricarboxylate. (2S,3R)-3-Hydroxybutane-1,2,3-tricarboxylate <=> (Z)-But-2-ene-1,2,3-tricarboxylate + H2O (R04425, EC 4.2.1.99). Catalysed by aconitate hydratase 2 / 2-methylisocitrate dehydratase: acnB; aconitate hydratase A / 2-methylisocitrate dehydratase: acnA.
L-Leucine <=> 4-Methyl-2-oxopentanoate. L-Leucine + 2-Oxoglutarate <=> 4-Methyl-2-oxopentanoate + L-Glutamate (R01090, EC 2.6.1.42). Catalysed by branched-chain amino acid aminotransferase: CHL67_08950.
Oxaloacetate <=> L-Aspartate. L-Aspartate + 2-Oxoglutarate <=> Oxaloacetate + L-Glutamate (R00355, EC 2.6.1.1). Catalysed by aspartate aminotransferase: CHL67_04615.
Pyruvate <=> L-Alanine. L-Alanine + 2-Oxoglutarate <=> Pyruvate + L-Glutamate (R00258, EC 2.6.1.2). Catalysed by alanine-synthesizing transaminase: CHL67_08060.
Anthraniloyl-CoA <=> 2-Methylquinolin-4-ol. Anthraniloyl-CoA + 2 Malonyl-CoA <=> 2-Methylquinolin-4-ol + 3 CO2 + 3 CoA (R12049, EC 2.3.1.-). Catalysed by acyl carrier protein: CHL67_00855.
Indoleglycerol phosphate <=> Indole. Indoleglycerol phosphate <=> Indole + D-Glyceraldehyde 3-phosphate (R02340, EC 4.2.1.20). Catalysed by tryptophan synthase alpha chain: CHL67_03035; tryptophan synthase beta chain: trpB; tryptophan synthase beta chain: CHL67_01750.
Nitrogen <=> Ammonia. 16 ATP + Nitrogen + 8 Reduced ferredoxin + 8 H+ + 16 H2O <=> 16 Orthophosphate + 16 ADP + 8 Oxidized ferredoxin + 2 Ammonia + Hydrogen (R05185, EC 1.18.6.1). Catalysed by nitrogenase molybdenum-iron protein alpha chain: nifD (CHL67_07910); nitrogenase iron protein NifH: nifH (CHL67_07895); nitrogenase molybdenum-iron protein beta chain: nifK (CHL67_07915).
Acetate <=> Acetyl phosphate. ATP + Acetate <=> ADP + Acetyl phosphate (R00315, EC 2.7.2.1). Catalysed by acetate kinase: CHL67_07855.
Acetate <=> Acetyl-CoA. ATP + Acetate + CoA <=> AMP + Diphosphate + Acetyl-CoA (R00235, EC 6.2.1.1). Catalysed by acetyl-CoA synthetase: acs (CHL67_09160).
CO2 <=> CO. CO + H2O + 2 Oxidized ferredoxin <=> CO2 + 2 Reduced ferredoxin + 2 H+ (R07157, EC 1.2.7.4). Catalysed by anaerobic carbon-monoxide dehydrogenase catalytic subunit: CHL67_00350.
5,10-Methylenetetrahydrofolate <=> 5-Methyltetrahydrofolate. 5-Methyltetrahydrofolate + NAD+ <=> 5,10-Methylenetetrahydrofolate + NADH + H+ (R07168, EC 1.5.1.54). Catalysed by methylenetetrahydrofolate reductase (NADH): metF (CHL67_03920).
Thiamin monophosphate <=> Thiamine. Thiamin monophosphate + H2O <=> Thiamine + Orthophosphate (R02135, EC 3.1.3.1, 3.1.3.100). Catalysed by alkaline phosphatase: CHL67_11450; ribosome biogenesis GTPase / thiamine phosphate phosphatase: rsgA (CHL67_03115), rsgA (CHL67_09890).
UDP-N-acetyl-alpha-D-glucosamine <=> UDP-2-acetamido-4-dehydro-2,6-dideoxyglucose. UDP-N-acetyl-alpha-D-glucosamine <=> UDP-2-acetamido-4-dehydro-2,6-dideoxyglucose + H2O (R10266, EC 4.2.1.135). Catalysed by UDP-N-acetylglucosamine 4,6-dehydratase: CHL67_01840.
2-trans,6-trans-Farnesal <=> Farnesoic acid. 2-trans,6-trans-Farnesal + NAD+ + H2O <=> Farnesoic acid + NADH + H+ (R08146, EC 1.2.1.3). Catalysed by aldehyde dehydrogenase (NAD+): CHL67_08365, CHL67_10200.
ADP-glucose <=> Amylose. ADP-glucose + Amylose <=> ADP + Amylose (R02421, EC 2.4.1.21). Catalysed by starch synthase: CHL67_10635.
Lycopene <=> 1-Hydroxy-1,2-dihydrolycopene. Lycopene + H2O <=> 1-Hydroxy-1,2-dihydrolycopene (R07519, EC 4.2.1.131). Catalysed by carotenoid 1,2-hydratase: CHL67_02450.
Anhydrorhodovibrin <=> Rhodovibrin. Anhydrorhodovibrin + H2O <=> Rhodovibrin (R07522, EC 4.2.1.131). Catalysed by carotenoid 1,2-hydratase: CHL67_02450.
Ammonia <=> L-Glutamine. ATP + L-Glutamate + Ammonia <=> ADP + Orthophosphate + L-Glutamine (R00253, EC 6.3.1.2). Catalysed by glutamine synthetase: CHL67_03670.
(2R)-3-Sulfolactate <=> 3-Sulfopyruvate. (2R)-3-Sulfolactate + NAD+ <=> 3-Sulfopyruvate + NADH + H+ (R07136, EC 1.1.1.37). Catalysed by malate dehydrogenase: mdh.
L-Tyrosine <=> 3-(4-Hydroxyphenyl)pyruvate. L-Tyrosine + 2-Oxoglutarate <=> 3-(4-Hydroxyphenyl)pyruvate + L-Glutamate (R00734, EC 2.6.1.1, 2.6.1.9). Catalysed by aspartate aminotransferase: CHL67_04615; histidinol-phosphate aminotransferase: hisC.
O-Phospho-L-homoserine <=> L-Threonine. O-Phospho-L-homoserine + H2O <=> L-Threonine + Orthophosphate (R01466, EC 4.2.3.1). Catalysed by threonine synthase: CHL67_01310.
3-Aminopropanal <=> beta-Alanine. 3-Aminopropanal + NAD+ + H2O <=> beta-Alanine + NADH + H+ (R00904, EC 1.2.1.3). Catalysed by aldehyde dehydrogenase (NAD+): CHL67_08365, CHL67_10200.
8-Amino-7-(carboxyamino)nonanoate <=> Dethiobiotin. 8-Amino-7-(carboxyamino)nonanoate + ATP <=> Dethiobiotin + ADP + Orthophosphate (R12934, EC 6.3.3.3). Catalysed by dethiobiotin synthetase: CHL67_11370.
L-Histidine <=> Hercynine. L-Histidine + 3 S-Adenosyl-L-methionine + H+ <=> Hercynine + 3 S-Adenosyl-L-homocysteine (R01169, EC 2.1.1.44). Catalysed by L-histidine Nalpha-methyltransferase: egtD (CHL67_06190).
UDP-2-acetamido-3-amino-2,3-dideoxy-alpha-D-glucuronate <=> UDP-2,3-diacetamido-2,3-dideoxy-alpha-D-glucuronate. Acetyl-CoA + UDP-2-acetamido-3-amino-2,3-dideoxy-alpha-D-glucuronate <=> CoA + UDP-2,3-diacetamido-2,3-dideoxy-alpha-D-glucuronate (R10100, EC 2.3.1.201). Catalysed by UDP-2-acetamido-3-amino-2,3-dideoxy-glucuronate N-acetyltransferase: CHL67_02515.
Decaprenol phosphate + UDP-N-acetyl-D-glucosamine <=> GlcNAc-pyrophosphoryldecaprenol. UDP-N-acetyl-D-glucosamine + Decaprenol phosphate <=> UMP + GlcNAc-pyrophosphoryldecaprenol (R12075, EC 2.7.8.35). Catalysed by UDP-GlcNAc:undecaprenyl-phosphate/decaprenyl-phosphate GlcNAc-1-phosphate transferase: CHL67_00440, CHL67_02490.
gamma-Carotene <=> 1'-Hydroxy-gamma-carotene. gamma-Carotene + H2O <=> 1'-Hydroxy-gamma-carotene (R07516, EC 4.2.1.131). Catalysed by carotenoid 1,2-hydratase: CHL67_02450.
1D-myo-Inositol 3-phosphate <=> myo-Inositol. 1D-myo-Inositol 3-phosphate + H2O <=> myo-Inositol + Orthophosphate (R01187, EC 3.1.3.25). Catalysed by myo-inositol-1(or 4)-monophosphatase: CHL67_09180.
L-Arginine <=> Agmatine. L-Arginine <=> Agmatine + CO2 (R00566, EC 4.1.1.19). Catalysed by arginine decarboxylase: CHL67_08205.
N4-Acetylaminobutanal <=> 4-Acetamidobutanoate. N4-Acetylaminobutanal + NAD+ + H2O <=> 4-Acetamidobutanoate + NADH + H+ (R05050, EC 1.2.1.3). Catalysed by aldehyde dehydrogenase (NAD+): CHL67_08365, CHL67_10200.
Adenylyl sulfate <=> 3'-Phosphoadenylyl sulfate. ATP + Adenylyl sulfate <=> ADP + 3'-Phosphoadenylyl sulfate (R00509, EC 2.7.1.25). Catalysed by adenylylsulfate kinase: cysC (CHL67_01875); bifunctional enzyme CysN/CysC: CHL67_01885.
UDP-alpha-D-galactose <=> UDP-glucose. UDP-glucose <=> UDP-alpha-D-galactose (R00291, EC 5.1.3.2). Catalysed by UDP-glucose 4-epimerase: galE (CHL67_11620).
1-Acyl-sn-glycerol 3-phosphate <=> Phosphatidate. Phosphatidate + CoA <=> 1-Acyl-sn-glycerol 3-phosphate + Acyl-CoA (R02241, EC 2.3.1.51). Catalysed by 1-acyl-sn-glycerol-3-phosphate acyltransferase: CHL67_01305, CHL67_06535.
2,5-Dioxopentanoate <=> 2-Oxoglutarate. 2,5-Dioxopentanoate + NADP+ + H2O <=> 2-Oxoglutarate + NADPH + H+ (R00264, EC 1.2.1.3). Catalysed by aldehyde dehydrogenase (NAD+): CHL67_08365, CHL67_10200.
(S)-1-Pyrroline-5-carboxylate <=> L-Proline. L-Proline + NAD+ <=> (S)-1-Pyrroline-5-carboxylate + NADH + H+ (R01248, EC 1.5.1.2). Catalysed by pyrroline-5-carboxylate reductase: proC.
N-Acetylmuramate <=> N-Acetylmuramic acid alpha-1-phosphate. N-Acetylmuramate + ATP <=> N-Acetylmuramic acid alpha-1-phosphate + ADP (R11024, EC 2.7.1.221). Catalysed by N-acetylmuramate 1-kinase: CHL67_01195.
Prephenate <=> Phenylpyruvate. Prephenate <=> Phenylpyruvate + H2O + CO2 (R01373, EC 4.2.1.51). Catalysed by prephenate dehydratase: CHL67_09205.
Phenylpyruvate <=> L-Phenylalanine. L-Phenylalanine + 2-Oxoglutarate <=> Phenylpyruvate + L-Glutamate (R00694, EC 2.6.1.1, 2.6.1.9). Catalysed by aspartate aminotransferase: CHL67_04615; histidinol-phosphate aminotransferase: hisC.
Prephenate <=> 3-(4-Hydroxyphenyl)pyruvate. Prephenate + NAD+ <=> 3-(4-Hydroxyphenyl)pyruvate + CO2 + NADH + H+ (R01728, EC 1.3.1.12). Catalysed by prephenate dehydrogenase: CHL67_11275.
Succinate semialdehyde <=> Succinate. Succinate semialdehyde + NAD+ + H2O <=> Succinate + NADH + H+ (R00713, EC 1.2.1.16). Catalysed by succinate-semialdehyde dehydrogenase / glutarate-semialdehyde dehydrogenase: CHL67_09885.
Succinate semialdehyde <=> Succinate. Succinate semialdehyde + NADP+ + H2O <=> Succinate + NADPH + H+ (R00714, EC 1.2.1.16, 1.2.1.79). Catalysed by succinate-semialdehyde dehydrogenase / glutarate-semialdehyde dehydrogenase: CHL67_09885.
alpha-D-Glucose 6-phosphate <=> D-Glucose 1-phosphate. D-Glucose 1-phosphate <=> alpha-D-Glucose 6-phosphate (R00959, EC 5.4.2.2). Catalysed by phosphoglucomutase: CHL67_06725.
L-Arogenate <=> L-Phenylalanine. L-Arogenate <=> L-Phenylalanine + H2O + CO2 (R00691, EC 4.2.1.51). Catalysed by prephenate dehydratase: CHL67_09205.
UDP-glucuronate <=> UDP-D-xylose. UDP-glucuronate <=> UDP-D-xylose + CO2 (R01384, EC 4.1.1.35). Catalysed by UDP-glucuronate decarboxylase: CHL67_01850.
gamma-L-Glutamyl-L-cysteine <=> Glutathione. ATP + gamma-L-Glutamyl-L-cysteine + Glycine <=> ADP + Orthophosphate + Glutathione (R00497, EC 6.3.2.3). Catalysed by glutathione synthase: CHL67_08640.
Hexadecanoic acid <=> Palmitoyl-CoA. ATP + Hexadecanoic acid + CoA <=> AMP + Palmitoyl-CoA + Diphosphate (R01280, EC 6.2.1.3). Catalysed by long-chain-fatty-acid---CoA ligase: CHL67_02610, CHL67_05720, CHL67_06275.
Ubiquinone + NADH + H+ => Ubiquinol + NAD+. Ubiquinone + NADH + H+ + 4 H+ <=> Ubiquinol + NAD+ + 4 H+ (R11945, EC 7.1.1.2). Catalysed by NADH-quinone oxidoreductase subunit A: CHL67_07060; NADH-quinone oxidoreductase subunit B: CHL67_07055; NADH-quinone oxidoreductase subunit C: CHL67_07050; NADH-quinone oxidoreductase subunit D: CHL67_07045; NADH-quinone oxidoreductase subunit H: CHL67_07040; NADH-quinone oxidoreductase subunit I: CHL67_07035; NADH-quinone oxidoreductase subunit J: CHL67_07030; NADH-quinone oxidoreductase subunit K: CHL67_07025; NADH-quinone oxidoreductase subunit L: CHL67_07020; NADH-quinone oxidoreductase subunit M: CHL67_07015; NADH-quinone oxidoreductase subunit N: CHL67_07010.
D-Ribose 5-phosphate <=> 5-Phospho-alpha-D-ribose 1-diphosphate. ATP + D-Ribose 5-phosphate <=> AMP + 5-Phospho-alpha-D-ribose 1-diphosphate (R01049, EC 2.7.6.1). Catalysed by ribose-phosphate pyrophosphokinase: CHL67_03955.
Thiosulfate <=> Sulfate. Thiosulfate + 5 H2O + 8 Ferricytochrome c <=> 2 Sulfate + 8 Ferrocytochrome c + 10 H+ (R10151). Catalysed by sulfur-oxidizing protein SoxY: CHL67_00045; sulfur-oxidizing protein SoxZ: soxZ (CHL67_00050).
Plastoquinol + Oxidized plastocyanin => Plastoquinone + Reduced plastocyanin. Plastoquinol + 2 Oxidized plastocyanin + 2 H+ <=> Plastoquinone + 2 Reduced plastocyanin + 4 H+ (R03817, EC 7.1.1.6). Catalysed by cytochrome b6-f complex iron-sulfur subunit: CHL67_02460.
Hydrogen sulfide <=> Sulfur. Hydrogen sulfide + 2 Ferricytochrome c <=> Sulfur + 2 Ferrocytochrome c + 2 H+ (R09499, EC 1.8.2.3). Catalysed by sulfide dehydrogenase [flavocytochrome c] flavoprotein chain: CHL67_00060; cytochrome subunit of sulfide dehydrogenase: CHL67_00055.
2-Oxoadipate <=> Glutaryl-CoA. 2-Oxoadipate + CoA + NAD+ <=> Glutaryl-CoA + CO2 + NADH + H+ (R01933, EC 1.2.1.-). Catalysed by dihydrolipoyl dehydrogenase: lpdA.
Malonyl-[acyl-carrier protein] + Hexadecanoyl-[acp] <=> 3-Oxostearoyl-[acp]. Hexadecanoyl-[acp] + Malonyl-[acyl-carrier protein] <=> 3-Oxostearoyl-[acp] + Acyl-carrier protein + CO2 (R07762, EC 2.3.1.179). Catalysed by 3-oxoacyl-[acyl-carrier-protein] synthase II: fabF.
3-Oxostearoyl-[acp] <=> (3R)-3-Hydroxyoctadecanoyl-[acyl-carrier protein]. 3-Oxostearoyl-[acp] + NADPH + H+ <=> (3R)-3-Hydroxyoctadecanoyl-[acyl-carrier protein] + NADP+ (R07763, EC 1.1.1.100). Catalysed by 3-oxoacyl-[acyl-carrier protein] reductase: CHL67_00860.
(2E)-Octadecenoyl-[acp] <=> Octadecanoyl-[acyl-carrier protein]. (2E)-Octadecenoyl-[acp] + NADH + H+ <=> Octadecanoyl-[acyl-carrier protein] + NAD+ (R07765, EC 1.3.1.9). Catalysed by enoyl-[acyl-carrier protein] reductase I: CHL67_03100.
Retinol <=> Retinal. Retinol + NAD+ <=> Retinal + NADH + H+ (R02124, EC 1.1.1.1). Catalysed by alcohol dehydrogenase, propanol-preferring: CHL67_04450.
CoA <=> Acyl-carrier protein. CoA + Apo-[acyl-carrier protein] <=> Adenosine 3',5'-bisphosphate + Acyl-carrier protein (R01625, EC 2.7.8.7). Catalysed by holo-[acyl-carrier protein] synthase: acpS (CHL67_01095).
L-Glutamate <=> L-Glutamine. L-Glutamine + H2O <=> L-Glutamate + Ammonia (R00256, EC 3.5.1.2, 6.3.5.5). Catalysed by carbamoyl-phosphate synthase large subunit: CHL67_08760, CHL67_09240; carbamoyl-phosphate synthase small subunit: CHL67_11030; phosphoribosylformylglycinamidine synthase subunit PurQ / glutaminase: CHL67_04055.
L-Glutamate <=> D-Glutamate (R00260, EC 5.1.1.3). Catalysed by glutamate racemase: CHL67_09600.
2-Oxoglutarate <=> L-Glutamate. 2 L-Glutamate + NADP+ <=> L-Glutamine + 2-Oxoglutarate + NADPH + H+ (R00114, EC 1.4.1.13). Catalysed by glutamate synthase (NADPH) large chain: CHL67_08610; glutamate synthase (NADPH) small chain: CHL67_08605, gltA.
(4R)-4-Hydroxy-2-oxoglutarate <=> L-erythro-4-Hydroxyglutamate. L-erythro-4-Hydroxyglutamate + 2-Oxoglutarate <=> (4R)-4-Hydroxy-2-oxoglutarate + L-Glutamate (R05052, EC 2.6.1.1). Catalysed by aspartate aminotransferase: CHL67_04615.
Ammonia <=> Hydroxylamine. Ammonia + NAD+ + H2O <=> Hydroxylamine + NADH + H+ (R00143, EC 1.7.99.1). Catalysed by hydroxylamine reductase: CHL67_09350.
Acetate <=> Acetyl adenylate. ATP + Acetate <=> Diphosphate + Acetyl adenylate (R00316, EC 6.2.1.1). Catalysed by acetyl-CoA synthetase: acs.
Acetyl adenylate <=> Acetyl-CoA. Acetyl adenylate + CoA <=> AMP + Acetyl-CoA (R00236, EC 6.2.1.1). Catalysed by acetyl-CoA synthetase: acs.
Acetaldehyde <=> Acetate. Acetaldehyde + NAD+ + H2O <=> Acetate + NADH + H+ (R00710, EC 1.2.1.3). Catalysed by aldehyde dehydrogenase (NAD+): CHL67_08365, CHL67_10200.
Pyruvate <=> (R)-Lactate. (R)-Lactate + 2 Ferricytochrome c <=> Pyruvate + 2 Ferrocytochrome c + 2 H+ (R00197, EC 1.1.2.4). Catalysed by D-lactate dehydrogenase (cytochrome): CHL67_08190.
Pyruvate <=> Acetyl-CoA. Pyruvate + CoA + NAD+ <=> Acetyl-CoA + CO2 + NADH + H+ (R00209, EC 1.2.1.104). Catalysed by dihydrolipoyl dehydrogenase: lpdA.
L-Cysteate <=> 3-Sulfopyruvate. L-Cysteate + 2-Oxoglutarate <=> 3-Sulfopyruvate + L-Glutamate (R02433, EC 2.6.1.1). Catalysed by aspartate aminotransferase: CHL67_04615.
D-Alanine <=> D-Alanyl-D-alanine. ATP + 2 D-Alanine <=> ADP + Orthophosphate + D-Alanyl-D-alanine (R01150, EC 6.3.2.4). Catalysed by D-alanine-D-alanine ligase: CHL67_04020.
3-Sulfinylpyruvate <=> 3-Sulfino-L-alanine. 3-Sulfino-L-alanine + 2-Oxoglutarate <=> 3-Sulfinylpyruvate + L-Glutamate (R02619, EC 2.6.1.1). Catalysed by aspartate aminotransferase: CHL67_04615.
L-Cysteine + [Enzyme]-cysteine <=> [Enzyme]-S-sulfanylcysteine. [Enzyme]-cysteine + L-Cysteine <=> [Enzyme]-S-sulfanylcysteine + L-Alanine (R07460, EC 2.8.1.7). Catalysed by cysteine desulfurase: CHL67_10550.
Mercaptopyruvate <=> L-Cysteine. L-Cysteine + 2-Oxoglutarate <=> Mercaptopyruvate + Glutamate (R00896, EC 2.6.1.1). Catalysed by aspartate aminotransferase: CHL67_04615.
Oxaloacetate <=> L-Aspartate. L-Aspartate + H2O + Oxygen <=> Oxaloacetate + Ammonia + Hydrogen peroxide (R00357, EC 1.4.3.16). Catalysed by L-aspartate oxidase: CHL67_08220.
Oxaloacetate <=> Pyruvate. Oxaloacetate + 2 Sodium cation <=> Pyruvate + CO2 + 2 Sodium cation (R12212, EC 7.2.4.2). Catalysed by oxaloacetate decarboxylase (Na+ extruding) subunit gamma: CHL67_06660; carboxybiotin decarboxylase: CHL67_06650.
L-Threonine O-3-phosphate <=> D-1-Aminopropan-2-ol O-phosphate. L-Threonine O-3-phosphate <=> D-1-Aminopropan-2-ol O-phosphate + CO2 (R06530, EC 4.1.1.81). Catalysed by threonine-phosphate decarboxylase: CHL67_05135.
2-Oxoglutarate <=> Succinyl-CoA. 2-Oxoglutarate + CoA + NAD+ <=> Succinyl-CoA + CO2 + NADH + H+ (R08549, EC 1.2.1.105). Catalysed by dihydrolipoyl dehydrogenase: lpdA.
D-Glutamate <=> D-Glutamine. D-Glutamine + H2O <=> D-Glutamate + Ammonia (R01579, EC 3.5.1.2). Catalysed by phosphoribosylformylglycinamidine synthase subunit PurQ / glutaminase: CHL67_04055.
(S)-Methylmalonate semialdehyde <=> Methylmalonate. (S)-Methylmalonate semialdehyde + NAD+ + H2O <=> Methylmalonate + NADH + H+ (R03869, EC 1.2.1.3). Catalysed by aldehyde dehydrogenase (NAD+): CHL67_08365, CHL67_10200.
3-Fumarylpyruvate <=> Fumarate + Pyruvate. 3-Fumarylpyruvate + H2O <=> Fumarate + Pyruvate (R01085, EC 3.7.1.20). Catalysed by fumarylpyruvate hydrolase: CHL67_06180.
L-Phenylalanine <=> 2-Phenylacetamide. L-Phenylalanine + Oxygen <=> 2-Phenylacetamide + CO2 (R00698, EC 1.11.1.21). Catalysed by catalase-peroxidase: katG (CHL67_00675).
4-Coumaryl alcohol <=> p-Hydroxyphenyl lignin (R04007, EC 1.11.1.21). Catalysed by catalase-peroxidase: katG.
Coniferyl alcohol <=> Guaiacyl lignin (R02596, EC 1.11.1.21). Catalysed by catalase-peroxidase: katG.
Sinapyl alcohol <=> Syringyl lignin (R03919, EC 1.11.1.21). Catalysed by catalase-peroxidase: katG.
Itaconate <=> Itaconyl-CoA. ATP + Itaconate + CoA <=> ADP + Orthophosphate + Itaconyl-CoA (R02404, EC 6.2.1.5). Catalysed by succinyl-CoA synthetase alpha subunit: CHL67_02245; succinyl-CoA synthetase beta subunit: CHL67_08635.
GTP <=> Guanosine 3'-diphosphate 5'-triphosphate. ATP + GTP <=> AMP + Guanosine 3'-diphosphate 5'-triphosphate (R00429, EC 2.7.6.5). Catalysed by GTP diphosphokinase / guanosine-3',5'-bis(diphosphate) 3'-diphosphatase: CHL67_09730.
Guanosine 3'-diphosphate 5'-triphosphate <=> Guanosine 3',5'-bis(diphosphate). Guanosine 3'-diphosphate 5'-triphosphate + H2O <=> Guanosine 3',5'-bis(diphosphate) + Orthophosphate (R03409, EC 3.6.1.11, 3.6.1.40). Catalysed by exopolyphosphatase / guanosine-5'-triphosphate,3'-diphosphate pyrophosphatase: CHL67_09425, CHL67_11355.
Guanosine 3',5'-bis(diphosphate) <=> GDP. Guanosine 3',5'-bis(diphosphate) + H2O <=> GDP + Diphosphate (R00336, EC 3.1.7.2). Catalysed by GTP diphosphokinase / guanosine-3',5'-bis(diphosphate) 3'-diphosphatase: CHL67_09730.
GTP <=> 3',5'-Cyclic GMP. GTP <=> 3',5'-Cyclic GMP + Diphosphate (R00434, EC 4.6.1.1). Catalysed by adenylate cyclase: CHL67_06565.
Guanine <=> GMP. GMP + Diphosphate <=> Guanine + 5-Phospho-alpha-D-ribose 1-diphosphate (R01229, EC 2.4.2.8). Catalysed by hypoxanthine phosphoribosyltransferase: hpt (CHL67_07875).
Xanthine <=> Xanthosine 5'-phosphate. Xanthosine 5'-phosphate + Diphosphate <=> Xanthine + 5-Phospho-alpha-D-ribose 1-diphosphate (R02142, EC 2.4.2.8). Catalysed by hypoxanthine phosphoribosyltransferase: hpt.
Xanthosine 5'-phosphate <=> Xanthosine. Xanthosine 5'-phosphate + H2O <=> Xanthosine + Orthophosphate (R02719, EC 3.1.3.5). Catalysed by 5'/3'-nucleotidase: CHL67_09800.
Xanthosine <=> Xanthine. Xanthosine + Orthophosphate <=> Xanthine + alpha-D-Ribose 1-phosphate (R02297, EC 2.4.2.1). Catalysed by purine-nucleoside phosphorylase: CHL67_08065.
dGTP <=> dGMP. dGTP + H2O <=> dGMP + Diphosphate (R01855, EC 3.6.1.-). Catalysed by XTP/dITP diphosphohydrolase: rdgB (CHL67_02780).
Deoxyguanosine <=> dGMP. dGMP + H2O <=> Deoxyguanosine + Orthophosphate (R01968, EC 3.1.3.5). Catalysed by 5'/3'-nucleotidase: CHL67_09800.
Deoxyguanosine <=> Guanine. Deoxyguanosine + Orthophosphate <=> Guanine + 2-Deoxy-D-ribose 1-phosphate (R01969, EC 2.4.2.1). Catalysed by purine-nucleoside phosphorylase: CHL67_08065.
GTP <=> dGTP. GTP + Formate <=> dGTP + CO2 + H2O (R11633, EC 1.1.98.6). Catalysed by ribonucleoside-triphosphate reductase (formate): CHL67_06705.
Tetrahydrofolate <=> 10-Formyltetrahydrofolate. 10-Formyltetrahydrofolate + H2O <=> Formate + Tetrahydrofolate (R00944, EC 3.5.1.10). Catalysed by formyltetrahydrofolate deformylase: purU (CHL67_08110).
Folinic acid <=> 5,10-Methenyltetrahydrofolate. ATP + Folinic acid + H+ <=> ADP + Orthophosphate + 5,10-Methenyltetrahydrofolate (R02301, EC 6.3.3.2). Catalysed by 5-formyltetrahydrofolate cyclo-ligase: CHL67_06175.
Tetrahydrofolate <=> 10-Formyltetrahydrofolate. L-Methionyl-tRNA + 10-Formyltetrahydrofolate <=> Tetrahydrofolate + N-Formylmethionyl-tRNA (R03940, EC 2.1.2.9). Catalysed by methionyl-tRNA formyltransferase: CHL67_03415.
Tetrahydrofolate <=> 5,10-Methenyltetrahydrofolate. 5'-Phosphoribosylglycinamide + 5,10-Methenyltetrahydrofolate + H2O <=> 5'-Phosphoribosyl-N-formylglycinamide + Tetrahydrofolate (R04326, EC 2.1.2.2). Catalysed by phosphoribosylglycinamide formyltransferase 1: CHL67_02725.
L-Methionine <=> Methanethiol. O-Acetyl-L-homoserine + Methanethiol <=> L-Methionine + Acetate (R00651, EC 2.5.1.49). Catalysed by O-acetylhomoserine (thiol)-lyase: CHL67_03210.
Hydrogen sulfide <=> Thiosulfate. Thiosulfate + Menaquinol <=> Sulfite + Hydrogen sulfide + Menaquinone (R10149, EC 1.8.5.5). Catalysed by thiosulfate reductase / polysulfide reductase chain A: CHL67_11175.
Adenylyl sulfate <=> P1,P4-Bis(5'-adenosyl)tetraphosphate. Adenylyl sulfate + ATP <=> Sulfate + P1,P4-Bis(5'-adenosyl)tetraphosphate (R01618, EC 2.7.7.53). Catalysed by ATP adenylyltransferase: CHL67_07095.
Adenosine <=> Adenine. Adenosine + Orthophosphate <=> Adenine + alpha-D-Ribose 1-phosphate (R01561, EC 2.4.2.1). Catalysed by purine-nucleoside phosphorylase: CHL67_08065; purine-nucleoside/S-methyl-5'-thioadenosine phosphorylase / adenosine deaminase: CHL67_11630.
AMP <=> Adenine. AMP + Diphosphate <=> Adenine + 5-Phospho-alpha-D-ribose 1-diphosphate (R00190, EC 2.4.2.7). Catalysed by adenine phosphoribosyltransferase: CHL67_02375.
P1,P4-Bis(5'-adenosyl)tetraphosphate <=> ADP. ADP + ATP <=> Orthophosphate + P1,P4-Bis(5'-adenosyl)tetraphosphate (R00126, EC 2.7.7.53). Catalysed by ATP adenylyltransferase: CHL67_07095.
ATP <=> 3',5'-Cyclic AMP. ATP <=> 3',5'-Cyclic AMP + Diphosphate (R00089, EC 4.6.1.1). Catalysed by adenylate cyclase: CHL67_06565.
3',5'-Cyclic AMP <=> AMP. 3',5'-Cyclic AMP + H2O <=> AMP (R00191, EC 3.1.4.53). Catalysed by 3',5'-cyclic-AMP phosphodiesterase: CHL67_08890.
dADP <=> dAMP. ATP + dAMP <=> ADP + dADP (R01547, EC 2.7.4.3). Catalysed by adenylate kinase: CHL67_05515.
dAMP <=> Deoxyadenosine. dAMP + H2O <=> Deoxyadenosine + Orthophosphate (R02088, EC 3.1.3.5). Catalysed by 5'/3'-nucleotidase: CHL67_09800.
Deoxyadenosine <=> Adenine. Deoxyadenosine + Orthophosphate <=> Adenine + 2-Deoxy-D-ribose 1-phosphate (R02557, EC 2.4.2.1). Catalysed by purine-nucleoside phosphorylase: CHL67_08065.
ATP <=> dATP. ATP + Formate <=> dATP + CO2 + H2O (R11634, EC 1.1.98.6). Catalysed by ribonucleoside-triphosphate reductase (formate): CHL67_06705.
Cob(I)yrinate a,c diamide <=> Adenosyl cobyrinate a,c diamide. Cob(I)yrinate a,c diamide + ATP <=> Adenosyl cobyrinate a,c diamide + Triphosphate (R05220, EC 2.5.1.17). Catalysed by cob(I)alamin adenosyltransferase: CHL67_01725, CHL67_05000.
Phytyl diphosphate <=> Geranylgeranyl diphosphate. Geranylgeranyl diphosphate + 3 H+ + 3 NADPH <=> Phytyl diphosphate + 3 NADP+ (R02063, EC 1.3.1.83). Catalysed by geranylgeranyl diphosphate/geranylgeranyl-bacteriochlorophyllide a reductase: CHL67_00125.
1-(5'-Phosphoribosyl)-5-amino-4-imidazolecarboxamide <=> 5-Amino-4-imidazolecarboxyamide. 1-(5'-Phosphoribosyl)-5-amino-4-imidazolecarboxamide + Diphosphate <=> 5-Amino-4-imidazolecarboxyamide + 5-Phospho-alpha-D-ribose 1-diphosphate (R04378, EC 2.4.2.7). Catalysed by adenine phosphoribosyltransferase: CHL67_02375.
Hypoxanthine <=> Adenine. Adenine + H2O <=> Hypoxanthine + Ammonia (R01244, EC 3.5.4.2). Catalysed by adenine deaminase: CHL67_07870.
Hypoxanthine <=> Deoxyinosine. Deoxyinosine + Orthophosphate <=> Hypoxanthine + 2-Deoxy-D-ribose 1-phosphate (R02748, EC 2.4.2.1). Catalysed by purine-nucleoside phosphorylase: CHL67_08065.
IMP <=> Hypoxanthine. IMP + Diphosphate <=> Hypoxanthine + 5-Phospho-alpha-D-ribose 1-diphosphate (R01132, EC 2.4.2.8). Catalysed by hypoxanthine phosphoribosyltransferase: hpt.
all-trans-Neurosporene <=> Chloroxanthin. all-trans-Neurosporene + H2O <=> Chloroxanthin (R07532, EC 4.2.1.131). Catalysed by carotenoid 1,2-hydratase: CHL67_02450.
Spheroidene <=> Hydroxyspheroidene. Spheroidene + H2O <=> Hydroxyspheroidene (R07536, EC 4.2.1.131). Catalysed by carotenoid 1,2-hydratase: CHL67_02450.
Spheroidenone <=> Hydroxyspheroidenone. Spheroidenone + H2O <=> Hydroxyspheroidenone (R07539, EC 4.2.1.131). Catalysed by carotenoid 1,2-hydratase: CHL67_02450.
Dimethylallyl diphosphate <=> tRNA containing 6-isopentenyladenosine. Dimethylallyl diphosphate + tRNA adenine <=> Diphosphate + tRNA containing 6-isopentenyladenosine (R01122, EC 2.5.1.75). Catalysed by tRNA dimethylallyltransferase: CHL67_04665.
3-Methyl-2-oxobutanoic acid <=> L-Valine. L-Valine + Pyruvate <=> 3-Methyl-2-oxobutanoic acid + L-Alanine (R01215, EC 2.6.1.66). Catalysed by alanine-synthesizing transaminase: CHL67_08060.
D-Fructose 1-phosphate <=> Glycerone phosphate. D-Fructose 1-phosphate <=> Glycerone phosphate + D-Glyceraldehyde (R02568, EC 4.1.2.13). Catalysed by fructose-bisphosphate aldolase, class II: fba.
D-Fructose <=> D-Fructose 1-phosphate. Protein N(pi)-phospho-L-histidine + D-Fructose <=> Protein histidine + D-Fructose 1-phosphate (R03232, EC 2.7.1.202). Catalysed by fructose PTS system EIIA component: CHL67_02020.
CTP <=> CMP. CTP + H2O <=> CMP + Diphosphate (R00515, EC 3.6.1.-). Catalysed by nucleoside triphosphate pyrophosphatase: maf (CHL67_04670).
CMP <=> Cytidine. CMP + H2O <=> Cytidine + Orthophosphate (R00511, EC 3.1.3.5). Catalysed by 5'/3'-nucleotidase: CHL67_09800.
CDP <=> CMP. ATP + CMP <=> ADP + CDP (R00512, EC 2.7.4.25). Catalysed by CMP/dCMP kinase: CHL67_02345.
dUDP <=> dUMP. ATP + dUMP <=> ADP + dUDP (R02098, EC 2.7.4.9). Catalysed by dTMP kinase: tmk.
dUMP <=> dCMP. dCMP + H2O <=> dUMP + Ammonia (R01663, EC 3.5.4.12). Catalysed by dCMP deaminase: CHL67_07165.
dUTP <=> UTP. UTP + Formate <=> dUTP + CO2 + H2O (R11635, EC 1.1.98.6). Catalysed by ribonucleoside-triphosphate reductase (formate): CHL67_06705.
CTP <=> dCTP. CTP + Formate <=> dCTP + CO2 + H2O (R11636, EC 1.1.98.6). Catalysed by ribonucleoside-triphosphate reductase (formate): CHL67_06705.
L-Lysine <=> (3S)-3,6-Diaminohexanoate (R00461, EC 5.4.3.2). Catalysed by lysine 2,3-aminomutase: CHL67_03815, ablA (CHL67_07360).
Glutaconyl-1-CoA <=> Crotonoyl-CoA. Glutaconyl-1-CoA <=> Crotonoyl-CoA + CO2 (R03028, EC 1.3.8.6, 7.2.4.5). Catalysed by carboxybiotin decarboxylase: CHL67_06650.
L-Serine <=> L-Cysteine. L-Serine + Hydrogen sulfide <=> L-Cysteine + H2O (R00891, EC 4.2.1.22). Catalysed by cystathionine beta-synthase: CHL67_10330.
L-Serine <=> 5,10-Methylenetetrahydromethanopterin. L-Serine + 5,6,7,8-Tetrahydromethanopterin <=> 5,10-Methylenetetrahydromethanopterin + Glycine + H2O (R09099, EC 2.1.2.1). Catalysed by glycine hydroxymethyltransferase: glyA.
N-Acetyl-D-glucosamine <=> N-Acetyl-alpha-D-glucosamine 1-phosphate. N-Acetyl-D-glucosamine + ATP <=> N-Acetyl-alpha-D-glucosamine 1-phosphate + ADP (R08968, EC 2.7.1.162, 2.7.1.-). Catalysed by N-acetylmuramate 1-kinase: CHL67_01195.
